One subsystem of Path2Models BMID000000140936, a genome-scale metabolic model of Leptospira borgpetersenii serovar Hardjo-bovis (strain L550): 10 reactions and 9 genes.
The model assigns no subsystems; reactions are grouped by the KEGG pathway of their KEGG reaction, so a group may be only a fragment of its pathway. Arrows are two-way because the pipeline did not curate directions.

reaction | equation | compartment | EC | gene rule | PMID
O3-acetyl-L-serine:hydrogen-sulfide 2-amino-2-carboxyethyltransferase | acetate + L-cysteine zwitterion <=> O-acetyl-L-serine zwitterion + hydrogen sulfide | intracellular | 2.5.1.47, 2.5.1.49, 2.5.1.65, 4.2.99.8 | LBL_1148 or LBL_1278 or LBL_1373 | -
acetyl-CoA:L-serine O-acetyltransferase | CoA + O-acetyl-L-serine zwitterion <=> acetyl-CoA(4-) + L-serine | intracellular | 2.3.1.30 | LBL_3007 | -
O4-succinyl-L-homoserine:hydrogen sulfide S-(3-amino-3-carboxypropyl)transferase | O-succinyl-L-homoserinate(1-) + hydrogen sulfide <=> homocysteine zwitterion + succinate(2-) | intracellular | 2.5.1.-, 2.5.1.48, 4.2.99.9 | LBL_0043 | -
hydrogen-sulfide:NADP+ oxidoreductase | 3 H2O + 3 NADP(+) + hydrogen sulfide <=> 3 H(+) + 3 NADPH + HSO(3)(-) | intracellular | 1.8.1.2, 1.8.2.2 | LBL_0234 | -
adenosine 3',5'-bisphosphate,sulfite:oxidized-thioredoxin oxidoreductase (3'-phosphoadenosine-5'-phosphosulfate -forming) | H(+) + thioredoxin disulfide + adenosine 3',5'-bisphosphate + HSO(3)(-) <=> thioredoxin + 3'-phosphoadenosine-5'-phosphosulfate | intracellular | 1.8.4.8 | LBL_0229 | -
Hydrogen-sulfide:ferredoxin oxidoreductase | 8 H(+) + 3 reduced ferredoxin + HSO(3)(-) <=> 3 oxidized ferredoxin + 3 H2O + hydrogen sulfide | intracellular | 1.8.7.1 | LBL_0234 | -
hydrogen-sulfide:acceptor oxidoreductase | 3 H2O + hydrogen sulfide + an oxidized electron acceptor <=> 6 H(+) + AH2 + HSO(3)(-) | intracellular | 1.8.99.1 | LBL_0234 | -
ATP:sulfate adenylyltransferase | H(+) + ATP + sulfate <=> diphosphate(3-) + adenosine 5'-phosphosulfate | intracellular | 2.7.7.4 | LBL_0230 or LBL_0231 | -
ADP:sulfate adenylyltransferase | H(+) + sulfate + ADP <=> adenosine 5'-phosphosulfate + phosphate | intracellular | 2.7.7.5 | LBL_0230 or LBL_0231 | -
Adenylylsulfate sulfohydrolase | H2O + adenosine 5'-phosphosulfate <=> 2 H(+) + AMP + sulfate | intracellular | 3.6.2.1 | LBL_0230 or LBL_0231 | -

Subsystem: Sulfur metabolism